Methionine and cysteine metabolism in Bifidobacterium dentium ATCC 27678
Subsystem of Bifidobacterium dentium ATCC 27678 (cgj-tang/MAMBO_MCMC_run), a genome-scale metabolic model of Bifidobacterium dentium ATCC 27678. It holds 7 reactions and 9 genes.
The model file names no subsystems; reactions are grouped by the subsystem or pathway that their identifiers have in BiGG, VMH, KEGG or MetaCyc, so a group may be only a fragment of its pathway.

- 5 Methyltetrahydropteroyltri L glutamate + S-Adenosyl-L-homocysteine + proton <-> S-Adenosyl-L-methionine + Tetrahydropteroyltri L glutamate in the cytosol. Methyltransferase (EC 2.1.1.-), encoded by 6666666.58910.peg.1874 [g11].
- S-Adenosyl-L-homocysteine + Water <-> Adenosine + L-homocysteine in the cytosol. adenosylhomocysteinase (EC 3.3.1.1), encoded by 6666666.58910.peg.266 [g51].
- 5 Methyltetrahydropteroyltri L glutamate + L-homocysteine -> L-methionine + Tetrahydropteroyltri L glutamate in the cytosol. 5 methyltetrahydropteroyltriglutamate homocysteine S methyltransferase (EC 2.1.1.14), encoded by 6666666.58910.peg.1874 [g11].
- S-Adenosyl-L-homocysteine + Water <-> Adenine + S-Ribosyl-L-homocysteine in the cytosol. S-adenosylhomocysteine nucleosidase reversible (EC 3.2.2.9), encoded by 6666666.58910.peg.353 [g52] and 6666666.58910.peg.353 [g52].
- Acetyl-CoA + L-serine -> O-Acetyl-L-serine + Coenzyme A in the cytosol. Serine acetyltransferase (EC 2.3.1.30), encoded by 6666666.58910.peg.1323 [g428] or 473819.7.peg.1573 [g429] or 6666666.58910.peg.2096 [g430] or 6666666.58910.peg.889 [g431].
- O-Acetyl-L-serine + Reduced thioredoxin + thiosulfate(2-) <-> acetate + L-cysteine + proton + Sulfite + Oxidized thioredoxin in the cytosol. cysteine synthase (Thiosulfate) (EC 2.5.1.47), encoded by 6666666.58910.peg.71 [g155].
- L-serine -> Ammonium + pyruvate in the cytosol. L-serine ammonia-lyase Glycine, serine and threonine metabolism EC:4.3.1.17, encoded by 6666666.58910.peg.2081 [g586].

Genes: 6666666.58910.peg.1874, 6666666.58910.peg.266, 6666666.58910.peg.353, 6666666.58910.peg.71, 6666666.58910.peg.1323, 473819.7.peg.1573, 6666666.58910.peg.2096, 6666666.58910.peg.889, 6666666.58910.peg.2081